Glycerophospholipid metabolism in Dethiosulfovibrio peptidovorans DSM 11002
Subsystem of Dethiosulfovibrio_0 (cgj-tang/MAMBO_MCMC_run), a genome-scale metabolic model of Dethiosulfovibrio peptidovorans DSM 11002. It holds 4 reactions and 3 genes.
The model file names no subsystems; reactions are grouped by the subsystem or pathway that their identifiers have in BiGG, VMH, KEGG or MetaCyc, so a group may be only a fragment of its pathway.

- Aminoethanol -> NH3 + Acetaldehyde in the cytosol_0. ethanolamine ammonia lyase acetaldehyde forming (EC 4.3.1.7), encoded by fig|469381.5.peg.782.
- NADP + Glycerol-3-phosphate <-> NADPH + H+ + Glycerone-phosphate in the cytosol_0. sn-Glycerol-3-phosphate:NADP+ 2-oxidoreductase (EC 1.1.1.94), encoded by (fig|469381.5.peg.1555) or (fig|469381.5.peg.1555).
- NAD + Glycerol-3-phosphate <-> NADH + H+ + Glycerone-phosphate in the cytosol_0. sn-Glycerol-3-phosphate:NAD+ 2-oxidoreductase (EC 1.1.1.8, 1.1.1.94), encoded by (fig|469381.5.peg.1555) or (fig|469381.5.peg.1555).
- CTP + Phosphoethanolamine <-> PPi + CDPethanolamine in the cytosol_0. CTP:ethanolamine-phosphate cytidylyltransferase (EC 2.7.7.14), encoded by fig|469381.5.peg.931.

Genes: fig|469381.5.peg.782, fig|469381.5.peg.1555, fig|469381.5.peg.931